Glycine, serine and threonine metabolism in Alkalithermobacter paradoxus
Subsystem of 29349.0 (lanl/friendlyNets), a genome-scale metabolic model of Alkalithermobacter paradoxus. It holds 16 reactions and 14 genes.
The model file names no subsystems; reactions are grouped by the subsystem or pathway that their identifiers have in BiGG, VMH, KEGG or MetaCyc, so a group may be only a fragment of its pathway.

1. ATP:L-aspartate 4-phosphotransferase (rxn00337_c0), EC 2.7.2.4
   ATP + L-Aspartate <-> 4-Phospho-L-aspartate + ADP  (cytosol)
   Genes: WP_079411079.1

2. L-Aspartate-4-semialdehyde:NADP+ oxidoreductase (phosphorylating) (rxn01643_c0), EC 1.2.1.11
   NADPH + H+ + 4-Phospho-L-aspartate -> NADP + Phosphate + L-Aspartate4-semialdehyde  (cytosol)
   Genes: WP_079411483.1

3. ATP:(R)-glycerate 3-phosphotransferase (rxn01102_c0), EC 2.7.1.31
   Glycerate + ATP -> 3-Phosphoglycerate + ADP + H+  (cytosol)
   Genes: WP_079410922.1

4. Sarcosine:oxygen oxidoreductase (demethylating) (rxn00433_c0), EC 1.5.3.1
   O2 + Sarcosine + H2O -> H2O2 + Formaldehyde + Glycine  (cytosol)
   Genes: WP_079412098.1

5. 5,10-Methylenetetrahydrofolate:glycine hydroxymethyltransferase (rxn00692_c0), EC 2.1.2.1
   5-10-Methylenetetrahydrofolate + H2O + Glycine <-> Tetrahydrofolate + L-Serine  (cytosol)
   Genes: WP_079410089.1

6. L-serine ammonia-lyase (rxn00165_c0), EC 4.2.1.13, 4.3.1.17, 4.3.1.19
   L-Serine -> NH3 + Pyruvate  (cytosol)
   Genes: WP_079412324.1 or (WP_079412328.1 and WP_079412330.1)

7. L-serine hydro-lyase (adding homocysteine; L-cystathionine-forming) (rxn15167_c0), EC 4.2.1.22
   L-Serine + Homocysteine -> (2R)-2-azaniumyl-4-{[(2R)-2-azaniumyl-2-carboxylatoethyl]sulfanyl}butanoate + H2O  (cytosol)

8. CYSTAGLY-RXN (rxn30633_c0)
   H2O + (2R)-2-azaniumyl-4-{[(2R)-2-azaniumyl-2-carboxylatoethyl]sulfanyl}butanoate -> NH3 + L-Cysteine + 2-Oxobutyrate  (cytosol)

9. L-threonine acetaldehyde-lyase (glycine-forming) (rxn00541_c0), EC 4.1.2.5
   L-Threonine <-> Glycine + Acetaldehyde  (cytosol)
   Genes: WP_079410161.1

10. L-Allothreonine acetaldehyde-lyase (rxn04142_c0), EC 4.1.2.48, 4.1.2.49, 4.1.2.5
   L-Allothreonine <-> Glycine + Acetaldehyde  (cytosol)
   Genes: WP_079410161.1

11. Acetyl-CoA:glycine C-acetyltransferase (rxn00274_c0), EC 2.3.1.29
   Acetyl-CoA + Glycine -> CoA + L-2-Amino-acetoacetate  (cytosol)
   Genes: WP_079410004.1

12. L-Threonine:NAD+ oxidoreductase (rxn01068_c0), EC 1.1.1.103
   NAD + L-Threonine <-> L-2-Amino-acetoacetate + NADH + H+  (cytosol)
   Genes: WP_079412944.1

13. Aminoacetone:oxygen oxidoreductase(deaminating)(flavin-containing) (rxn01833_c0), EC 1.4.3.21, 1.4.3.4
   Aminoacetone + H2O + O2 -> 2-Oxopropanal + NH3 + H2O2  (cytosol)
   Genes: WP_079412572.1

14. L-threonine ammonia-lyase (2-oxobutanoate-forming) (rxn00737_c0), EC 4.3.1.19
   L-Threonine -> 2-Oxobutyrate + NH3  (cytosol)
   Genes: WP_079412324.1

15. O-phospho-L-serine phosphohydrolase (rxn00420_c0), EC 3.1.3.3
   phosphoserine + H2O -> Phosphate + L-Serine  (cytosol)
   Genes: WP_079412041.1

16. choline dehydrogenase (rxn10770_c0), EC 1.1.1.1
   NAD + Choline <-> Betaine aldehyde + NADH + H+  (cytosol)
   Genes: WP_079411977.1

Genes: WP_079412324.1, WP_079412328.1, WP_079412330.1, WP_079411079.1, WP_079410922.1, WP_079410089.1, WP_079412098.1, WP_079412572.1, WP_079411483.1, WP_079412041.1, WP_079412944.1, WP_079410161.1, WP_079411977.1, WP_079410004.1